AGORA2 Streptococcus oralis ATCC 35037: Urea cycle
Organism: Streptococcus oralis ATCC 35037
3 reactions and 3 genes.

1. L-Glutamate 5-Semialdehyde Dehydratase (Spontaneous) (G5SADs)
   L-Glutamate 5-semialdehyde => 1-Pyrroline-5-carboxylate + H2O + H+  (cytosol)

2. Ornithine Decarboxylase (ORNDC), EC 4.1.1.17
   H+ + Ornithine => CO2 + Putrescine  (cytosol)
   Genes: EL140_RS01230 [WP_000856543.1] or HMPREF8579_RS02370

3. Spermidine Synthase (SPMS), EC 2.5.1.16
   S-Adenosylmethioninamine + Putrescine => 5-Methylthioadenosine + H+ + Spermidine  (cytosol)
   Genes: HMPREF8579_RS05725